output_orthofinder_from_IAI1 (PaulineGHG/aucomana): adenosine nucleotides degradation II
Organism: an organism or community that the file does not name
5 reactions and 5 genes.

1. bifunctional UDP-sugar hydrolase and 5'-nucleotidase (AMP-DEPHOSPHORYLATION-RXN)
   AMP + H2O -> adenosine + phosphate  (cytosol)
   Genes: EcHS_A0557

2. adenosine deaminase (ADENODEAMIN-RXN)
   adenosine + H+ + H2O -> inosine + ammonium  (cytosol)
   Genes: EcHS_A1698

3. purine-nucleoside phosphorylase (INOPHOSPHOR-RXN)
   inosine + phosphate <-> hypoxanthine + α-D-ribose-1-phosphate  (cytosol)
   Genes: EcHS_A4619

4. xanthine dehydrogenase (RXN-7682)
   hypoxanthine + NAD+ + H2O -> xanthine + NADH + H+  (cytosol)
   Genes: (EcHS_A3026) or (EcHS_A3027)

5. xanthine dehydrogenase (RXN0-901)
   xanthine + H2O + NAD+ <-> urate + NADH + H+  (cytosol)
   Genes: (EcHS_A3026) or (EcHS_A3027)

Genes: EcHS_A1698, EcHS_A0557, EcHS_A4619, EcHS_A3026, EcHS_A3027